One subsystem of output_orthofinder_from_UTI89 (PaulineGHG/aucomana), a genome-scale metabolic model of an organism or community that the file does not name: 3 reactions and 20 genes.

reaction | equation | compartment | EC | gene rule | PMID
cytochrome c protein, subunit of nitrate reductase, periplasmic | nitrate + 2 a reduced [NapC protein] + 2 H+ -> H2O + 2 an oxidized [NapC protein] + nitrite | extracellular | - | (ECIAI1_2284) or (ECIAI1_1468) or (ECIAI1_2289) or (ECIAI1_2286) or (ECIAI1_2285) or (ECIAI1_2288) or (ECIAI1_1960) or (ECIAI1_2290) or (ECIAI1_1247) or (ECIAI1_1250) or (ECIAI1_1249) or (ECIAI1_1248) or (ECIAI1_1471) or (ECIAI1_1039) or (ECIAI1_1469) or (ECIAI1_1470) | -
ferredoxin-type protein, subunit of nitrate reductase, periplasmic | an ubiquinol [cytosol] + 2 an oxidized [NapC protein] [extracellular] -> a ubiquinone [cytosol] + 2 H+ [extracellular] + 2 a reduced [NapC protein] [extracellular] | several | - | ECIAI1_2288 | -
sn-glycerol 3-phosphate:ubiquinone oxidoreductase | a ubiquinone + sn-glycerol 3-phosphate -> an ubiquinol + glycerone phosphate | cytosol | - | (ECIAI1_2321) or (ECIAI1_2320) or (ECIAI1_2319) or (ECIAI1_3569) | -

Genes: ECIAI1_2284, ECIAI1_1468, ECIAI1_2289, ECIAI1_2286, ECIAI1_2285, ECIAI1_2288, ECIAI1_1960, ECIAI1_2290, ECIAI1_1247, ECIAI1_1250, ECIAI1_1249, ECIAI1_1248, ECIAI1_1471, ECIAI1_1039, ECIAI1_1469, ECIAI1_1470, ECIAI1_2321, ECIAI1_2320, ECIAI1_2319, ECIAI1_3569

Subsystem: nitrate reduction X (dissimilatory, periplasmic)